# Cardiolipin Biosynthesis CL(18:2(9Z,11Z)/16:1(9Z)/16:1(9Z)/16:1(9Z)) (PW299638)

Organism: Mus musculus
Category: Metabolic
Propagated by homology from PW218146

## Description
Cardiolipin (CL) is an important component of the inner mitochondrial membrane where it constitutes about 20% of the total lipid composition. It is essential for the optimal function of numerous enzymes that are involved in mitochondrial energy metabolism (Wikipedia). Cardiolipin biosynthesis occurs mainly in the mitochondria, but there also exists an alternative synthesis route for CDP-diacylglycerol that takes place in the endoplasmic reticulum. This second route may supplement this pathway. All membrane-localized enzymes are coloured dark green in the image. First, dihydroxyacetone phosphate (or glycerone phosphate) from glycolysis is used by the cytosolic enzyme glycerol-3-phosphate dehydrogenase [NAD(+)] to synthesize sn-glycerol 3-phosphate. Second, the mitochondrial outer membrane enzyme glycerol-3-phosphate acyltransferase esterifies an acyl-group to the sn-1 position of sn-glycerol 3-phosphate to form 1-acyl-sn-glycerol 3-phosphate (lysophosphatidic acid or LPA). Third, the enzyme 1-acyl-sn-glycerol-3-phosphate acyltransferase converts LPA into phosphatidic acid (PA or 1,2-diacyl-sn-glycerol 3-phosphate) by esterifying an acyl-group to the sn-2 position of the glycerol backbone. PA is then transferred to the inner mitochondrial membrane to continue cardiolipin synthesis. Fourth, magnesium-dependent phosphatidate cytidylyltransferase catalyzes the conversion of PA into CDP-diacylglycerol. Fifth, CDP-diacylglycerol--glycerol-3-phosphate 3-phosphatidyltransferase synthesizes phosphatidylglycerophosphate (PGP). Sixth, phosphatidylglycerophosphatase and protein-tyrosine phosphatase dephosphorylates PGP to form phosphatidylglycerol (PG). Last, cardiolipin synthase catalyzes the synthesis of cardiolipin by transferring a phosphatidyl group from a second CDP-diacylglycerol to PG. It requires a divalent metal cation cofactor.

## Reactions among these elements
1. Dihydroxyacetone phosphate + NADH => Glycerol 3-phosphate + NAD; catalysed by Glycerol-3-phosphate dehydrogenase [NAD(+)], cytoplasmic (Gpd1)

## Proteins
Glycerol-3-phosphate dehydrogenase [NAD(+)], cytoplasmic (Gpd1, P13707); Glycerol-3-phosphate dehydrogenase [NAD(+)], cytoplasmic (Gpd1, Q5DTS5); 1-Acyl-sn-glycerol-3-phosphate acyltransferase epsilon (Agpat5, Q9D1E8); 1-acyl-sn-glycerol-3-phosphate acyltransferase epsilon (Agpat5, Q8CGN6); Phosphatidate cytidylyltransferase 2 (Cds2, Q99L43); Phosphatidate cytidylyltransferase 2 (Cds2, Q6NSU1); CDP-diacylglycerol--glycerol-3-phosphate 3-phosphatidyltransferase, mitochondrial (Pgs1, Q8BHF7); CDP-diacylglycerol--glycerol-3-phosphate 3-phosphatidyltransferase, mitochondrial (Pgs1, Q8R4R7); Phosphatidylglycerophosphatase and protein-tyrosine phosphatase 1 (Ptpmt1, Q66GT5); Phosphatidylglycerophosphatase and protein-tyrosine phosphatase 1 (Ptpmt1, Q9D622); Glycerol-3-phosphate acyltransferase; Cardiolipin synthase

## Genes in the diagram
Gpam, Crls1

## Metabolites
(9Z,11Z)-Octadecadienoyl-CoA; CDP-DG(16:1(9Z)/16:1(9Z)); Coenzyme A; Cytidine monophosphate; Cytidine triphosphate; Dihydroxyacetone phosphate; Glycerol 3-phosphate; Hydrogen Ion; NAD; NADH; Palmitoleyl-CoA; PG(16:0/16:0); Phosphate; Pyrophosphate; Water